AGORA2 Enterococcus faecium E1972: Vitamin B2 metabolism
Organism: Enterococcus faecium E1972
4 reactions and 6 genes.

reaction | equation | compartment | EC | gene rule | PMID
Ferroxidase | 4 Fe2+ + 4 proton + O2 => 4 Fe3+ + 2 Water | cytosol | 1.16.3.1 | OK9_RS18525 or OK9_RS19860 or OK9_RS16720 | -
GTP diphosphokinase | ATP + GTP => AMP + Guanosine 3-diphosphate 5-triphosphate + proton | cytosol | 2.7.6.5 | OK9_RS15795 or OK9_RS15690 | -
Riboflavin Kinase | ATP + Riboflavin => ADP + FMN + proton | cytosol | 2.7.1.26 | 1138916.3.722_17_19.peg | -
FMN Adenylyltransferase | ATP + FMN + proton => Flavin adenine dinucleotide oxidized + Diphosphate | cytosol | 2.7.7.2 | 1138916.3.722_17_19.peg | -